Reactions with no subsystem in Chlamydia trachomatis serovar E (strain Sweden2) (part 3 of 3)
Subsystem of Path2Models BMID000000142544, a genome-scale metabolic model of Chlamydia trachomatis serovar E (strain Sweden2). It holds 363 reactions and 149 genes.

255. MNXR61970_i, EC 2.4.1.18
   alpha-D-glucose <-> glycogen  (intracellular)
   Genes: MetaCyc_GJU4_924_MONOMER

256. MNXR37145_i, EC 2.4.1.1
   alpha-maltotetraose + alpha-D-glucose 1-phosphate(2-) <-> glycogen + phosphate  (intracellular)
   Genes: MetaCyc_GJU4_262_MONOMER

257. MNXR61973_i, EC 2.4.1.1
   limit dextrin + alpha-D-glucose 1-phosphate(2-) <-> glycogen + phosphate  (intracellular)
   Genes: MetaCyc_GJU4_262_MONOMER

258. MNXR22483_i, EC 2.4.1.25
   a long-linear glucan + alpha-D-glucose <-> a short glucan  (intracellular)
   Genes: MetaCyc_GJU4_91_MONOMER

259. MNXR62566_i, EC 2.4.1.25
   linear maltodextrin + alpha-D-glucose <-> linear maltodextrin + beta-maltose  (intracellular)
   Genes: MetaCyc_GJU4_91_MONOMER

260. 1,4-alpha-D-Glucan:orthophosphate alpha-D-glucosyltransferase, EC 2.4.1.1
   linear maltodextrin + phosphate <-> linear maltodextrin + alpha-D-glucose 1-phosphate(2-)  (intracellular)
   Genes: MetaCyc_GJU4_262_MONOMER
   KEGG R01821, R06050

261. MNXR37560_i, EC 2.4.1.1
   a linear malto-oligosaccharide + phosphate <-> a linear malto-oligosaccharide + alpha-D-glucose 1-phosphate(2-)  (intracellular)
   Genes: MetaCyc_GJU4_262_MONOMER

262. MNXR39737_i, EC 2.4.1.1
   alpha-maltotriose + alpha-D-glucose 1-phosphate(2-) <-> alpha-maltotetraose + phosphate  (intracellular)
   Genes: MetaCyc_GJU4_262_MONOMER

263. MNXR39730_i, EC 2.4.1.25
   beta-D-glucose + alpha-maltotetraose <-> alpha-maltotriose + beta-maltose  (intracellular)
   Genes: MetaCyc_GJU4_91_MONOMER

264. MNXR39733_i
   beta-D-glucose + alpha-maltoheptaose <-> alpha-maltohexaose + beta-maltose  (intracellular)
   Genes: MetaCyc_GJU4_91_MONOMER

265. MNXR39720_i, EC 3.2.1.20
   H2O + alpha-maltotriose <-> beta-maltose + alpha-D-glucose  (intracellular)

266. MNXR61972_i, EC 2.4.1.21
   ADP + alpha-D-glucose <-> ADP-D-glucose + alpha-D-glucose  (intracellular)
   Genes: MetaCyc_GJU4_848_MONOMER

267. MNXR62592_i, EC 2.4.1.25
   alpha-maltotriose + glucan <-> D-glucopyranose + glucan  (intracellular)
   Genes: MetaCyc_GJU4_91_MONOMER

268. MNXR63884_i, EC 3.2.1.33
   H2O + limit dextrin <-> alpha-maltotetraose + a debranched limit dextrin  (intracellular)
   Genes: MetaCyc_GJU4_45_MONOMER

269. MNXR37839_i, EC 2.4.1.1
   alpha-D-glucose 1-phosphate(2-) <-> a debranched limit dextrin + phosphate  (intracellular)
   Genes: MetaCyc_GJU4_262_MONOMER

270. MNXR19762_i, EC 3.2.1.33
   beta-D-glucose + a debranched limit dextrin <-> a limit dextrin with short branches + H2O  (intracellular)

271. MNXR63669_i, EC 2.4.1.25
   limit dextrin <-> a limit dextrin with short branches  (intracellular)
   Genes: MetaCyc_GJU4_91_MONOMER

272. MNXR37629_i, EC 2.4.1.1
   a long-linear glucan + phosphate <-> a long-linear glucan + alpha-D-glucose 1-phosphate(2-)  (intracellular)
   Genes: MetaCyc_GJU4_262_MONOMER

273. MNXR24255_i
   beta-D-ribose <-> aldehydo-D-ribose  (intracellular)

274. MNXR5507_i, EC 3.2.2.-
   H2O + cytidine <-> aldehydo-D-ribose + cytosine  (intracellular)

275. MNXR6175_i, EC 3.2.2.3
   H2O + uridine <-> uracil + aldehydo-D-ribose  (intracellular)

276. MNXR24137_i, EC 3.2.2.27
   uracil + an AP(apurinic or apyrimidinic) site created by glycosylic bond cleavage <-> a DNA with uracil  (intracellular)
   Genes: MetaCyc_GJU4_640_MONOMER

277. MNXR61623_i, EC 2.8.3.9
   acetoacetate + butanoyl-CoA <-> butyrate + acetoacetyl-CoA  (intracellular)

278. MNXR24016_i
   a ThiI sulfur-carrier protein + AMP + a thiocarboxy-adenylated-[ThiS-Protein] <-> a [ThiI sulfur-carrier protein]-S-sulfanylcysteine + a carboxy-adenylated-[ThiS sulfur-carrier protein]  (intracellular)

279. MNXR49832_i, EC 2.8.1.7
   L-cysteine zwitterion + a [ThiI sulfur-carrier protein]-L-cysteine <-> a [ThiI sulfur-carrier protein]-S-sulfanylcysteine + L-alanine zwitterion  (intracellular)
   Genes: MetaCyc_GJU4_272_MONOMER or MetaCyc_GJU4_727_MONOMER or MetaCyc_GJU4_762_MONOMER

280. MNXR24160_i, EC 2.8.1.7
   L-cysteine zwitterion + an L-cysteine desulfurase <-> L-alanine zwitterion + an [L-cysteine desulfurase]-S-sulfanyl-L-cysteine  (intracellular)
   Genes: MetaCyc_GJU4_272_MONOMER or MetaCyc_GJU4_727_MONOMER or MetaCyc_GJU4_762_MONOMER

281. MNXR49618_i
   an L-cysteine desulfurase + S-sulfanyl-[acceptor] <-> an [L-cysteine desulfurase]-S-sulfanyl-L-cysteine + a sulfur acceptor  (intracellular)
   Genes: MetaCyc_GJU4_272_MONOMER or MetaCyc_GJU4_727_MONOMER or MetaCyc_GJU4_762_MONOMER

282. MNXR22265_i
   AMP + an L-cysteine desulfurase + a thiocarboxy-adenylated-[ThiS-Protein] <-> an [L-cysteine desulfurase]-S-sulfanyl-L-cysteine + a carboxy-adenylated-[ThiS sulfur-carrier protein]  (intracellular)

283. MNXR62633_i, EC 2.8.1.7
   H(+) + L-cysteine zwitterion + a sulfur acceptor <-> L-alanine zwitterion + S-sulfanyl-[acceptor]  (intracellular)
   Genes: MetaCyc_GJU4_272_MONOMER or MetaCyc_GJU4_727_MONOMER or MetaCyc_GJU4_762_MONOMER

284. MNXR48354_i, EC 5.4.99.12
   a tRNA pseudouridine38-40 <-> a tRNA uridine38-40  (intracellular)
   Genes: MetaCyc_GJU4_98_MONOMER or MetaCyc_GJU4_110_MONOMER or MetaCyc_GJU4_491_MONOMER

285. MNXR24324_i, EC 3.1.13.1
   AMP + RNase II substrate with no poly-A tail <-> RNase II poly-A substrate mRNA  (intracellular)
   Genes: MetaCyc_GJU4_366_MONOMER or MetaCyc_GJU4_419_MONOMER

286. Formyl-L-methionyl peptide amidohydrolase, EC 3.5.1.88
   H2O + formyl-L-methionyl peptide <-> H(+) + formate + methionyl peptide  (intracellular)
   Genes: MetaCyc_GJU4_373_MONOMER
   KEGG R05635

287. GTP 7,8-8,9-dihydrolase, EC 3.5.4.16
   H2O + GTP <-> H(+) + formate + 7,8-dihydroneopterin 3'-triphosphate(4-)  (intracellular)
   Genes: MetaCyc_GJU4_646_MONOMER
   KEGG R00424

288. MNXR61809_i, EC 3.4.24.57
   H2O + a O-sialoglycoprotein <-> a peptide  (intracellular)
   Genes: MetaCyc_GJU4_206_MONOMER or MetaCyc_GJU4_363_MONOMER

289. MNXR61744_i, EC 3.4.11.18
   H2O + a protein with N-terminal methionine <-> L-methionine zwitterion + a peptide  (intracellular)
   Genes: MetaCyc_GJU4_907_MONOMER

290. MNXR61742_i, EC 3.4.11.15, 3.4.11.20, 3.4.11.21, 3.4.11.3, 3.4.11.6, 3.4.18.1, 3.4.21.-, 3.4.21.1, 3.4.21.10, 3.4.21.100, 3.4.21.102, 3.4.21.103, 3.4.21.106, 3.4.21.107, 3.4.21.108, 3.4.21.109, 3.4.21.112, 3.4.21.117, 3.4.21.118, 3.4.21.12, 3.4.21.19, 3.4.21.2, 3.4.21.20, 3.4.21.25, 3.4.21.26, 3.4.21.3, 3.4.21.34, 3.4.21.35, 3.4.21.36, 3.4.21.37, 3.4.21.39, 3.4.21.4, 3.4.21.48, 3.4.21.49, 3.4.21.50, 3.4.21.53, 3.4.21.57, 3.4.21.59, 3.4.21.61, 3.4.21.62, 3.4.21.63, 3.4.21.64, 3.4.21.65, 3.4.21.66, 3.4.21.67, 3.4.21.70, 3.4.21.71, 3.4.21.76, 3.4.21.78, 3.4.21.79, 3.4.21.80, 3.4.21.81, 3.4.21.82, 3.4.21.90, 3.4.21.91, 3.4.21.92, 3.4.21.93, 3.4.21.94, 3.4.21.96, 3.4.21.97, 3.4.21.99, 3.4.22.1, 3.4.22.10, 3.4.22.15, 3.4.22.16, 3.4.22.2, 3.4.22.25, 3.4.22.27, 3.4.22.3, 3.4.22.30, 3.4.22.31, 3.4.22.32, 3.4.22.33, 3.4.22.34, 3.4.22.35, 3.4.22.37, 3.4.22.38, 3.4.22.39, 3.4.22.41, 3.4.22.42, 3.4.22.43, 3.4.22.44, 3.4.22.46, 3.4.22.47, 3.4.22.48, 3.4.22.50, 3.4.22.51, 3.4.22.52, 3.4.22.6, 3.4.22.67, 3.4.22.7, 3.4.22.8, 3.4.23.1, 3.4.23.12, 3.4.23.16, 3.4.23.18, 3.4.23.19, 3.4.23.2, 3.4.23.20, 3.4.23.21, 3.4.23.22, 3.4.23.23, 3.4.23.24, 3.4.23.25, 3.4.23.26, 3.4.23.28, 3.4.23.29, 3.4.23.3, 3.4.23.30, 3.4.23.31, 3.4.23.32, 3.4.23.34, 3.4.23.40, 3.4.23.41, 3.4.23.42, 3.4.23.44, 3.4.23.47, 3.4.23.49, 3.4.23.5, 3.4.24.1, 3.4.24.11, 3.4.24.12, 3.4.24.15, 3.4.24.17, 3.4.24.18, 3.4.24.20, 3.4.24.21, 3.4.24.22, 3.4.24.23, 3.4.24.24, 3.4.24.25, 3.4.24.26, 3.4.24.27, 3.4.24.28, 3.4.24.29, 3.4.24.30, 3.4.24.31, 3.4.24.33, 3.4.24.34, 3.4.24.35, 3.4.24.36, 3.4.24.37, 3.4.24.38, 3.4.24.39, 3.4.24.40, 3.4.24.41, 3.4.24.42, 3.4.24.43, 3.4.24.44, 3.4.24.45, 3.4.24.46, 3.4.24.47, 3.4.24.48, 3.4.24.49, 3.4.24.50, 3.4.24.51, 3.4.24.52, 3.4.24.53, 3.4.24.54, 3.4.24.6, 3.4.24.60, 3.4.24.61, 3.4.24.62, 3.4.24.63, 3.4.24.65, 3.4.24.66, 3.4.24.67, 3.4.24.69, 3.4.24.72, 3.4.24.73, 3.4.24.74, 3.4.24.78, 3.4.24.81, 3.4.24.83, 3.4.24.85, 3.4.25.1, 5.3.4.1
   protein polypeptide chain <-> a peptide  (intracellular)
   Genes: MetaCyc_GJU4_76_MONOMER or MetaCyc_GJU4_300_MONOMER or MetaCyc_GJU4_746_MONOMER or MetaCyc_GJU4_857_MONOMER or MetaCyc_GJU4_876_MONOMER or MetaCyc_GJU4_364_MONOMER or MetaCyc_GJU4_829_MONOMER

291. MNXR61741_i, EC 3.4.11.-, 3.4.11.13, 3.4.11.22, 3.4.11.23
   H2O + protein polypeptide chain <-> an L-amino acid + a peptide  (intracellular)
   Genes: MetaCyc_GJU4_48_MONOMER

292. MNXR36926_i, EC 3.4.13.9
   L-proline + an L-amino acid <-> a dipeptide with proline at carboxy terminal + H2O  (intracellular)
   Genes: MetaCyc_GJU4_605_MONOMER

293. MNXR61739_i, EC 3.4.11.1, 3.4.11.14, 3.4.11.16, 3.4.11.9, 3.4.16.5, 3.4.17.1, 3.4.17.18, 3.4.17.19
   H2O + a peptide <-> an L-amino acid + a peptide  (intracellular)
   Genes: MetaCyc_GJU4_48_MONOMER

294. MNXR61786_i, EC 3.4.21.89
   H2O + a peptide with a leader sequence <-> a leader sequence + a peptide  (intracellular)
   Genes: MetaCyc_GJU4_21_MONOMER

295. MNXR61807_i, EC 3.4.24.-, 3.4.24.55, 3.4.24.76, 3.4.24.77
   H2O + protein polypeptide chain <-> a peptide  (intracellular)
   Genes: MetaCyc_GJU4_76_MONOMER or MetaCyc_GJU4_857_MONOMER

296. MNXR61783_i, EC 3.4.21.83, 3.4.24.16, 3.4.24.70
   oligopeptide <-> a peptide  (intracellular)
   Genes: MetaCyc_GJU4_76_MONOMER or MetaCyc_GJU4_857_MONOMER

297. MNXR61806_i, EC 3.4.24.32, 3.5.1.28
   H2O + peptidoglycan <-> N-acetylmuramate + a peptide  (intracellular)
   Genes: MetaCyc_GJU4_282_MONOMER

298. MNXR24228_i, EC 3.5.1.28
   GlcNAc-1,6-anhMurNAc-L-Ala-γ-D-Glu-DAP-D-Ala + H2O <-> N-acetyl-β-D-glucosamine(anhydrous)-N-acetylmuramate + L-alanyl-gamma-D-glutamyl-meso-diaminopimelate-D-alanine  (intracellular)
   Genes: MetaCyc_GJU4_282_MONOMER

299. MNXR24194_i, EC 5.99.1.-
   a DNA segment <-> a DNA segment in reverse orientation  (intracellular)
   Genes: MetaCyc_GJU4_685_MONOMER or MetaCyc_GJU4_922_MONOMER

300. MNXR21182_i
   4 H2O + 2 a peptidoglycan dimer (mycobacteria) <-> H(+) + a peptidoglycan with D,D cross-links (mycobacteria) + 4 D-alanine zwitterion + ω, mono-trans,octa-cis-decaprenyl diphosphate  (intracellular)

301. MNXR21372_i, EC 2.4.1.-
   H(+) + ω, mono-trans,octa-cis-decaprenyl diphosphate + a peptidoglycan dimer (mycobacteria) <-> 2 N-acetylglucosamine--N-acetylmuramyl-(pentapeptide) pyrophosphoryl-decaprenol  (intracellular)

302. MNXR62270_i, EC 2.4.1.227
   H(+) + N-acetylglucosamine--N-acetylmuramyl-(pentapeptide) pyrophosphoryl-decaprenol + UDP <-> N-acetylmuramoyl-pentapeptide-diphospho-decaprenol + UDP-N-acetyl-alpha-D-glucosamine(2-)  (intracellular)
   Genes: MetaCyc_GJU4_810_MONOMER

303. MNXR62269_i, EC 2.7.8.-
   UDP-N-acetylmuramoyl-L-alanyl-D-glutamyl-6-carboxy-L-lysyl-D-alanyl-D-alanine + trans,octacis-decaprenyl phosphate <-> N-acetylmuramoyl-pentapeptide-diphospho-decaprenol + UMP(2-)  (intracellular)
   Genes: MetaCyc_GJU4_806_MONOMER

304. RXN-14025
   UMP(2-) + H2O <-> uridine + phosphate  (intracellular)
   Genes: MetaCyc_GJU4_229_MONOMER

305. MNXR37391_i, EC 2.7.8.13
   ditrans,octacis-undecaprenyl phosphate + UDP-N-acetylmuramoyl-L-alanyl-γ-D-glutamyl-L-lysyl-D-alanine <-> N-acetylmuramoyl-L-alanyl-γ-D-glutamyl-L-lysyl- D-alanyl-diphosphoundecaprenol + UMP(2-)  (intracellular)
   Genes: MetaCyc_GJU4_806_MONOMER

306. MNXR36198_i, EC 2.7.8.13
   UDP-N-acetylmuramoyl-L-alanyl-gamma-D-glutamyl-L-lysyl-D-alanyl-D-alanine(3-) + ditrans,octacis-undecaprenyl phosphate <-> undecaprenyldiphosphonato-N-acetylmuramoyl-L-alanyl-D-gamma-glutamyl-L-lysyl-D-alanyl-D-alanine + UMP(2-)  (intracellular)
   Genes: MetaCyc_GJU4_806_MONOMER

307. MNXR14429_i, EC 3.1.3.2, 3.6.1.29, 3.6.1.5
   H(+) + 2 H(+) + UMP(2-) + 2 phosphate <-> UTP (3-) + 2 H2O  (intracellular)

308. MNXR21181_i
   4 H2O + 2 a peptidoglycan dimer (mycobacteria) <-> H(+) + a peptidoglycan with L,D cross-links (mycobacteria) + 4 D-alanine zwitterion + ω, mono-trans,octa-cis-decaprenyl diphosphate  (intracellular)

309. UDP-N-acetylmuramoyl-L-alanyl-D-glutamyl-6-carboxy-L-lysyl-D-alanyl-D-alanine carboxypeptidase, EC 3.4.17.8
   D-alanine zwitterion + UDP-N-acetylmuramoyl-L-alanyl-D-glutamyl-meso-2,6-diaminoheptanedioate-D-alanine(4-) <-> UDP-N-acetylmuramoyl-L-alanyl-D-glutamyl-6-carboxy-L-lysyl-D-alanyl-D-alanine + H2O  (intracellular)
   Genes: MetaCyc_GJU4_582_MONOMER
   KEGG R08850

310. MNXR62278_i, EC 3.4.16.4
   H(+) + a peptidoglycan with D,D cross-link (S. aureus) + 4 D-alanine zwitterion + Undecaprenyl diphosphate <-> 2 a peptidoglycan dimer (S. aureus) + 3 H2O  (intracellular)
   Genes: MetaCyc_GJU4_582_MONOMER

311. MNXR62348_i, EC 3.4.16.4
   a peptidoglycan dimer (meso-diaminopimelate containing) + 2 H2O <-> a peptidoglycan with D,D cross-links (meso-diaminopimelate containing) + 2 D-alanine zwitterion + Undecaprenyl diphosphate  (intracellular)
   Genes: MetaCyc_GJU4_582_MONOMER

312. MNXR62358_i, EC 3.4.16.4
   H(+) + a peptidoglycan with D,D cross-link (E. faecium) + 4 D-alanine zwitterion + Undecaprenyl diphosphate <-> 2 a peptidoglycan dimer (E. faeciums) + 3 H2O  (intracellular)
   Genes: MetaCyc_GJU4_582_MONOMER

313. MNXR19851_i, EC 3.4.16.4
   D-alanine zwitterion + a N-acetylglucosamine--N-acetylmuramyl-(tetrapeptide) pyrophosphoryl-undecaprenol <-> a lipid II + H2O  (intracellular)
   Genes: MetaCyc_GJU4_582_MONOMER

314. MNXR35070_i, EC 3.4.17.14
   D-alanine zwitterion + UDP-N-acetylmuramoyl-L-alanyl-γ-D-glutamyl-L-lysyl-D-alanine <-> UDP-N-acetylmuramoyl-L-alanyl-gamma-D-glutamyl-L-lysyl-D-alanyl-D-alanine(3-) + H2O  (intracellular)
   Genes: MetaCyc_GJU4_582_MONOMER

315. MNXR26369_i, EC 6.3.2.10
   H(+) + UDP-N-acetylmuramoyl-L-alanyl-gamma-D-glutamyl-L-lysyl-D-alanyl-D-alanine(3-) + ADP + phosphate <-> ATP + D-alanyl-D-alanine + UDP-N-acetylmuramoyl-L-alanyl-D-gamma-glutamyl-L-lysine(3-)  (intracellular)
   Genes: MetaCyc_GJU4_805_MONOMER

316. MNXR61525_i, EC 2.4.1.129
   undecaprenyldiphosphonato-N-acetyl-(N-acetylglucosaminyl)muramoyl-L-alanyl-gamma-D-glutamyl-L-lysyl-D-alanyl-D-alanine + peptidoglycan <-> peptidoglycan + Undecaprenyl diphosphate  (intracellular)

317. MNXR61699_i, EC 3.2.1.17
   H2O + peptidoglycan <-> N-acetyl-D-glucosamine + a peptidoglycan with cleaved N-acetyl-glucosamine  (intracellular)
   Genes: MetaCyc_GJU4_808_MONOMER

318. MNXR63920_i, EC 2.4.1.129
   H(+) + a peptidoglycan dimer (meso-diaminopimelate containing) + Undecaprenyl diphosphate <-> 2 N-acetylmuramoyl-L-alanyl-D-glutamyl-meso-2,6-diaminopimelyl-D-alanyl-D-alanine-diphosphoundecaprenyl-N-acetylglucosamine  (intracellular)
   Genes: MetaCyc_GJU4_284_MONOMER

319. RXN-14026
   CMP + H2O <-> cytidine + phosphate  (intracellular)
   Genes: MetaCyc_GJU4_229_MONOMER

320. MNXR19655_i, EC 3.1.22.4
   DNA combined with exogenous DNA to form a recombinational junction <-> resolution of recombinational junction formation of two intact strands  (intracellular)
   Genes: MetaCyc_GJU4_193_MONOMER

321. MNXR61689_i, EC 3.2.1.14
   H2O + chitin <-> chitodextrin  (intracellular)
   Genes: MetaCyc_GJU4_131_MONOMER

322. MNXR62644_i, EC 3.2.1.14
   H2O + chitodextrin <-> beta-D-GlcpNAc-(1->4)-beta-D-GlcpNAc-(1->4)-beta-D-GlcpNAc  (intracellular)
   Genes: MetaCyc_GJU4_131_MONOMER

323. MNXR62643_i, EC 3.2.1.14
   H2O + chitodextrin <-> N,N'-diacetylchitobiose  (intracellular)
   Genes: MetaCyc_GJU4_131_MONOMER

324. MNXR37580_i, EC 3.2.1.-
   H2O + chitin <-> N,N'-diacetylchitobiose  (intracellular)
   Genes: MetaCyc_GJU4_131_MONOMER

325. MNXR62606_i, EC 3.1.1.29
   H2O + Asn-tRNA(Asn) <-> 2 H(+) + L-asparagine zwitterion + tRNA(Asn)  (intracellular)
   Genes: MetaCyc_GJU4_851_MONOMER

326. MNXR61873_i, EC 3.1.1.29
   H2O + N-substituted aminoacyl-tRNA <-> an N-substituted amino acid + polynucleotide  (intracellular)
   Genes: MetaCyc_GJU4_851_MONOMER

327. MNXR63873_i, EC 2.7.7.-
   single-stranded DNA <-> a short RNA Segment  (intracellular)
   Genes: MetaCyc_GJU4_843_MONOMER

328. MNXR20038_i, EC 5.3.4.1
   a protein with correct disulfide bonds <-> a protein with incorrect disulfide bonds  (intracellular)
   Genes: MetaCyc_GJU4_829_MONOMER

329. Adenosine 3',5'-bisphosphate 3'-phosphohydrolase, EC 3.1.3.7
   H2O + adenosine 3',5'-bisphosphate <-> AMP + phosphate  (intracellular)
   Genes: MetaCyc_GJU4_823_MONOMER
   KEGG R00188

330. MNXR2316_i, EC 6.3.3.2
   (6R)-5,10-methenyltetrahydrofolate + ADP + phosphate <-> (6S)-5-formyltetrahydrofolate(2-) + ATP  (intracellular)

331. MNXR20037_i, EC 5.3.3.14
   a cis-Δ3-decenoyl-[acp] <-> a trans-Δ2-decenoyl-[acp]  (intracellular)

332. MNXR9199_i, EC 5.4.99.22
   a pseudouridine2605 in 23S rRNA <-> a 23S rRNA uridine2605  (intracellular)
   Genes: MetaCyc_GJU4_695_MONOMER or MetaCyc_GJU4_764_MONOMER

333. MNXR9881_i, EC 3.6.1.5
   2 H2O + CTP(3-) <-> H(+) + 2 H(+) + CMP + 2 phosphate  (intracellular)

334. MNXR63871_i
   ADP + single-stranded DNA + phosphate <-> a supercoiled duplex DNA + ATP  (intracellular)
   Genes: MetaCyc_GJU4_528_MONOMER or MetaCyc_GJU4_586_MONOMER or MetaCyc_GJU4_749_MONOMER

335. MNXR20028_i, EC 4.2.99.18
   a 3'-terminal unsaturated sugar + a 5'-phosphopolynucleotide <-> a DNA containing abasic site  (intracellular)
   Genes: MetaCyc_GJU4_737_MONOMER

336. MNXR61838_i, EC 5.99.1.3
   ATP + double-stranded DNA <-> a negatively supercoiled DNA + ADP + phosphate  (intracellular)
   Genes: MetaCyc_GJU4_198_MONOMER or MetaCyc_GJU4_199_MONOMER or MetaCyc_GJU4_697_MONOMER or MetaCyc_GJU4_698_MONOMER

337. MNXR20040_i, EC 5.99.1.2
   a negatively supercoiled DNA <-> a relaxed DNA  (intracellular)
   Genes: MetaCyc_GJU4_678_MONOMER

338. MNXR9193_i, EC 5.4.99.28
   a tRNA pseudouridine32 <-> a tRNA uridine32  (intracellular)
   Genes: MetaCyc_GJU4_695_MONOMER

339. MNXR9197_i, EC 5.4.99.20
   a 23S rRNA pseudouridine2457 <-> a 23S rRNA uridine2457  (intracellular)
   Genes: MetaCyc_GJU4_695_MONOMER

340. MNXR21745_i, EC 5.4.99.24
   a 23S rRNA pseudouridine955/2504/2580 <-> a 23S rRNA uridine955/2504/2580  (intracellular)
   Genes: MetaCyc_GJU4_695_MONOMER

341. MNXR9198_i, EC 5.4.99.21
   a 23S rRNA pseudouridine2604 <-> a uridine2604 in 23S rRNA  (intracellular)
   Genes: MetaCyc_GJU4_695_MONOMER

342. MNXR21744_i, EC 5.4.99.23
   a 23S rRNA pseudouridine1911/1915/1917 <-> a 23S rRNA uridine1911/1915/1917  (intracellular)
   Genes: MetaCyc_GJU4_695_MONOMER

343. MNXR63859_i, EC 3.1.11.5
   double-stranded DNA <-> a 5'-phosphooligonucleotide  (intracellular)
   Genes: MetaCyc_GJU4_34_MONOMER or MetaCyc_GJU4_674_MONOMER or MetaCyc_GJU4_675_MONOMER or MetaCyc_GJU4_687_MONOMER

344. MNXR19648_i, EC 3.1.21.2
   an AP(apurinic or apyrimidinic) site created by glycosylic bond cleavage <-> AP site removed from DNA  (intracellular)
   Genes: MetaCyc_GJU4_658_MONOMER

345. MNXR62226_i, EC 4.1.2.25
   glycolaldehyde + 2-amino-6-(hydroxymethyl)-7,8-dihydropteridin-4-ol <-> 7,8-dihydromonapterin  (intracellular)
   Genes: MetaCyc_GJU4_647_MONOMER

346. MNXR20621_i, EC 1.11.1.7
   2 H2O + 2 a phenoxyl radical of a phenolic donor <-> a phenolic donor + hydrogen peroxide  (intracellular)
   Genes: MetaCyc_GJU4_634_MONOMER

347. MNXR49336_i, EC 5.2.1.8
   peptidylproline (ω = 180) <-> peptidylproline (ω = 0)  (intracellular)
   Genes: MetaCyc_GJU4_572_MONOMER

348. MNXR62026_i, EC 2.1.2.9
   (6S)-5,6,7,8-tetrahydrofolate + N-formylmethionyl-tRNA(fMet) <-> 10-formyltetrahydrofolate(2-) + L-methionyl-tRNA(fMet)  (intracellular)
   Genes: MetaCyc_GJU4_561_MONOMER

349. MNXR63856_i
   sn-glycerol 1-phosphate(2-) + a diacylglycerol prolipoprotein <-> a prolipoprotein + sn-glycerol 3-phosphate(2-)  (intracellular)
   Genes: MetaCyc_GJU4_266_MONOMER

350. RXN-13805
   hexadecanedioyl-CoA: C37H60N7O19P3S + sn-glycerol 3-phosphate(2-) <-> CoA + 1-C16:0-DCA-2-LPA: C19H35O9P  (intracellular)
   Genes: MetaCyc_GJU4_858_MONOMER

351. 2'-Deoxyribonucleoside diphosphate:oxidized-thioredoxin 2'-oxidoreductase, EC 1.17.4.1
   thioredoxin + ribonucleoside diphosphate <-> thioredoxin disulfide + H2O + 2'-deoxyribonucleoside diphosphate  (intracellular)
   Genes: MetaCyc_GJU4_880_MONOMER or MetaCyc_GJU4_881_MONOMER
   KEGG R04294

352. MNXR64198_i
   thioredoxin <-> thioredoxin disulfide + 2 e(-)  (intracellular)

353. MNXR63926_i, EC 1.11.1.15
   thioredoxin + alkyl hydroperoxide <-> thioredoxin disulfide + H2O + a primary alcohol  (intracellular)
   Genes: MetaCyc_GJU4_634_MONOMER

354. MNXR61450_i, EC 1.11.1.15
   [protein]-disulfide + H2O + a primary alcohol <-> alkyl hydroperoxide + 2 peptidyl-cysteine  (intracellular)
   Genes: MetaCyc_GJU4_634_MONOMER

355. MNXR5040_i, EC 1.11.1.16
   thioredoxin + hydrogen peroxide <-> thioredoxin disulfide + 2 H2O  (intracellular)
   Genes: MetaCyc_GJU4_634_MONOMER

356. MNXR20822_i, EC 2.3.1.-
   a (R)-3-hydroxycerotoyl-[acp] <-> a trans-hexacos-2-enoyl-[acp] + H2O  (intracellular)

357. MNXR24544_i, EC 2.3.1.-
   a (R)-3-hydroxylignoceroyl-[acp] <-> a trans-tetracos-2-enoyl-[acp] + H2O  (intracellular)

358. MNXR24494_i, EC 2.3.1.-
   a (R)-3-hydroxyarachidoyl-[acp] <-> a trans-eicos-2-enoyl-[acp] + H2O  (intracellular)

359. BIOMASS_REACTION
   glycine + L-tyrosine zwitterion + L-aspartate(1-) + L-lysinium(1+) + L-threonine zwitterion + L-isoleucine zwitterion + L-leucine zwitterion + L-valine zwitterion + L-argininium(1+) + L-asparagine zwitterion + glutamate(1-) + L-glutamine zwitterion + L-proline + L-histidine zwitterion + L-alanine zwitterion + L-serine + L-cysteine zwitterion + L-methionine zwitterion + L-phenylalanine + L-tryptophan zwitterion + AMP + GMP(3-) + CMP + UMP(2-) + dAMP + dGMP(2-) + dCMP(2-) + dTMP + glycogen + ATP -> ADP + phosphate + biomass  (biomass)

360. MNXR19827_i, EC 3.4.11.-, 3.4.11.2, 3.4.21.-
   polypeptide <-> 2 polypeptide  (intracellular)
   Genes: MetaCyc_GJU4_876_MONOMER

361. MNXR63367_i, EC 2.4.1.11
   a glucosylated glycogenin + UDP <-> a glucosylated glycogenin + UDP-D-glucose(2-)  (intracellular)
   Genes: MetaCyc_GJU4_848_MONOMER

362. Phosphoprotein phosphohydrolase, EC 3.1.3.16
   H2O + a phosphoprotein <-> protein polypeptide chain + phosphate  (intracellular)
   Genes: MetaCyc_GJU4_273_MONOMER
   KEGG R00164

363. ATP:protein phosphotransferase, EC 2.7.1.13, 2.7.11.1, 2.7.11.10, 2.7.11.11, 2.7.11.12, 2.7.11.13, 2.7.11.17, 2.7.11.21, 2.7.11.22, 2.7.11.24, 2.7.11.25, 2.7.11.30, 2.7.11.8, 2.7.11.9, 2.7.12.1, 2.7.12.2
   ATP + protein polypeptide chain <-> a phosphoprotein + ADP  (intracellular)
   Genes: MetaCyc_GJU4_150_MONOMER or MetaCyc_GJU4_315_MONOMER or MetaCyc_GJU4_710_MONOMER
   KEGG R00162